Microbial metabolism in diverse environments - Proteus terrae subsp. cibarius (part 1 of 2)
KEGG pathway pcib01120
Organism: Proteus terrae subsp. cibarius (Prokaryotes > Bacteria > Enterobacteria > Proteus)
Genes are placed on KEGG's reference pathway by orthology. The organism may not use every step.
Class: Pathway map

[Pentose phosphate pathway (Pentose phosphate cycle) (module M00004, complete in this genome)]
Step 1: beta-D-Glucose 6-phosphate <=> D-Glucono-1,5-lactone 6-phosphate. beta-D-Glucose 6-phosphate + NADP+ <=> D-Glucono-1,5-lactone 6-phosphate + NADPH + H+ (R02736, EC 1.1.1.363, 1.1.1.49). Catalysed by glucose-6-phosphate 1-dehydrogenase: zwf (F9282_10020). Alternatively: beta-D-Glucose 6-phosphate + NAD+ <=> D-Glucono-1,5-lactone 6-phosphate + NADH + H+ (R10907, EC 1.1.1.363). Catalysed by glucose-6-phosphate 1-dehydrogenase: zwf.
Step 2: D-Glucono-1,5-lactone 6-phosphate <=> 6-Phospho-D-gluconate. D-Glucono-1,5-lactone 6-phosphate + H2O <=> 6-Phospho-D-gluconate (R02035, EC 3.1.1.31). Catalysed by 6-phosphogluconolactonase: F9282_05200.
Step 3: 6-Phospho-D-gluconate <=> D-Ribulose 5-phosphate. 6-Phospho-D-gluconate + NADP+ <=> D-Ribulose 5-phosphate + CO2 + NADPH + H+ (R01528, EC 1.1.1.44). Catalysed by 6-phosphogluconate dehydrogenase: gndA (F9282_05490). Alternatively: 6-Phospho-D-gluconate + NAD+ <=> D-Ribulose 5-phosphate + CO2 + NADH + H+ (R10221, EC 1.1.1.343). Catalysed by 6-phosphogluconate dehydrogenase: gndA.
Step 4: D-Ribulose 5-phosphate <=> D-Xylulose 5-phosphate (R01529, EC 5.1.3.1). Catalysed by ribulose-phosphate 3-epimerase: F9282_19265.
Step 5: From the product of step 3: D-Ribulose 5-phosphate <=> D-Ribose 5-phosphate. D-Ribose 5-phosphate <=> D-Ribulose 5-phosphate (R01056, EC 5.3.1.6). Catalysed by ribose 5-phosphate isomerase A: rpiA (F9282_13665); ribose 5-phosphate isomerase B: F9282_16870.
Step 6: D-Ribose 5-phosphate + D-Xylulose 5-phosphate <=> Sedoheptulose 7-phosphate + D-Glyceraldehyde 3-phosphate. Sedoheptulose 7-phosphate + D-Glyceraldehyde 3-phosphate <=> D-Ribose 5-phosphate + D-Xylulose 5-phosphate (R01641, EC 2.2.1.1). Catalysed by transketolase: tkt (F9282_03895).
Step 7: Sedoheptulose 7-phosphate + D-Glyceraldehyde 3-phosphate <=> D-Erythrose 4-phosphate + D-Fructose 6-phosphate (R08575, EC 2.2.1.2). Catalysed by transaldolase: tal (F9282_02855).
Step 8: D-Erythrose 4-phosphate + D-Xylulose 5-phosphate <=> D-Fructose 6-phosphate + D-Glyceraldehyde 3-phosphate. D-Fructose 6-phosphate + D-Glyceraldehyde 3-phosphate <=> D-Erythrose 4-phosphate + D-Xylulose 5-phosphate (R01067, EC 2.2.1.1). Catalysed by transketolase: tkt.
Step 9: D-Fructose 6-phosphate <=> alpha-D-Glucose 6-phosphate. alpha-D-Glucose 6-phosphate <=> D-Fructose 6-phosphate (R13199, EC 5.3.1.9). Catalysed by glucose-6-phosphate isomerase: F9282_17910.
Step 10: alpha-D-Glucose 6-phosphate <=> beta-D-Glucose 6-phosphate (R02739, EC 5.1.3.15, 5.3.1.9). Catalysed by glucose-6-phosphate 1-epimerase: F9282_10755; glucose-6-phosphate isomerase: F9282_17910.

[Entner-Doudoroff pathway, glucose-6P => glyceraldehyde-3P + pyruvate (module M00008, complete in this genome)]
Step 1: beta-D-Glucose 6-phosphate <=> D-Glucono-1,5-lactone 6-phosphate. Reaction R02736 (zwf), as in step 1 of module M00004.
Step 2: D-Glucono-1,5-lactone 6-phosphate <=> 6-Phospho-D-gluconate. Reaction R02035 (F9282_05200), as in step 2 of module M00004.
Step 3: 6-Phospho-D-gluconate <=> 2-Dehydro-3-deoxy-6-phospho-D-gluconate. 6-Phospho-D-gluconate <=> 2-Dehydro-3-deoxy-6-phospho-D-gluconate + H2O (R02036, EC 4.2.1.12). Catalysed by phosphogluconate dehydratase: F9282_17940.
Step 4: 2-Dehydro-3-deoxy-6-phospho-D-gluconate <=> D-Glyceraldehyde 3-phosphate + Pyruvate (R05605, EC 4.1.2.14). Catalysed by 2-dehydro-3-deoxyphosphogluconate aldolase / (4S)-4-hydroxy-2-oxoglutarate aldolase: F9282_14200, F9282_17945.

[Assimilatory sulfate reduction, sulfate => H2S (module M00176, complete in this genome)]
Step 1: Sulfate <=> Adenylyl sulfate. ATP + Sulfate <=> Diphosphate + Adenylyl sulfate (R00529, EC 2.7.7.4). Catalysed by sulfate adenylyltransferase subunit 1: cysN (F9282_15080); sulfate adenylyltransferase subunit 2: cysD (F9282_15085).
Step 2: Adenylyl sulfate <=> 3'-Phosphoadenylyl sulfate. ATP + Adenylyl sulfate <=> ADP + 3'-Phosphoadenylyl sulfate (R00509, EC 2.7.1.25). Catalysed by adenylylsulfate kinase: cysC (F9282_15075).
Step 3: 3'-Phosphoadenylyl sulfate <=> Sulfite. Thioredoxin + 3'-Phosphoadenylyl sulfate <=> Thioredoxin disulfide + Sulfite + Adenosine 3',5'-bisphosphate (R02021, EC 1.8.4.8). Catalysed by phosphoadenosine phosphosulfate reductase: F9282_15095.
Step 4: Sulfite <=> Hydrogen sulfide. Hydrogen sulfide + 3 NADP+ + 3 H2O <=> Sulfite + 3 NADPH + 3 H+ (R00858, EC 1.8.1.2). Catalysed by sulfite reductase (NADPH) flavoprotein alpha-component: cysJ (F9282_15105); sulfite reductase (NADPH) hemoprotein beta-component: cysI (F9282_15100).

[Dissimilatory nitrate reduction, nitrate => ammonia (module M00530, complete in this genome)]
Step 1: Nitrate <=> Nitrite. Nitrite + Acceptor + H2O <=> Nitrate + Reduced acceptor (R00798, EC 1.7.99.-). Catalysed by nitrate reductase / nitrite oxidoreductase, alpha subunit: F9282_02035; nitrate reductase / nitrite oxidoreductase, beta subunit: narH (F9282_02040); nitrate reductase gamma subunit: narI (F9282_02050). Alternatively: Nitrate + Hydroquinone <=> Nitrite + Quinone + H2O (R09497, EC 1.7.5.1). Catalysed by nitrate reductase / nitrite oxidoreductase, alpha subunit: F9282_02035; nitrate reductase / nitrite oxidoreductase, beta subunit: narH; nitrate reductase gamma subunit: narI.
Step 2: Nitrite <=> Ammonia. Ammonia + 3 NAD+ + 2 H2O <=> Nitrite + 3 NADH + 3 H+ (R00787, EC 1.7.1.15). Catalysed by nitrite reductase (NADH) large subunit: F9282_10620; nitrite reductase (NADH) small subunit: nirD (F9282_10615).

[Phosphate acetyltransferase-acetate kinase pathway, acetyl-CoA => acetate (module M00579, complete in this genome)]
Step 1: Acetyl-CoA <=> Acetyl phosphate. Acetyl-CoA + Orthophosphate <=> CoA + Acetyl phosphate (R00230, EC 2.3.1.8). Catalysed by phosphate acetyltransferase: F9282_12540; putative phosphotransacetylase: F9282_17395.
Step 2: Acetyl phosphate <=> Acetate. ATP + Acetate <=> ADP + Acetyl phosphate (R00315, EC 2.7.2.1). Catalysed by acetate kinase: F9282_12535.

[CAM (Crassulacean acid metabolism), dark (module M00168, complete in this genome)]
Step 1: Phosphoenolpyruvate + CO2 <=> Oxaloacetate. Orthophosphate + Oxaloacetate <=> H2O + Phosphoenolpyruvate + CO2 (R00345, EC 4.1.1.31). Catalysed by phosphoenolpyruvate carboxylase: F9282_00460.
Step 2: Oxaloacetate <=> (S)-Malate. (S)-Malate + NAD+ <=> Oxaloacetate + NADH + H+ (R00342, EC 1.1.1.37). Catalysed by malate dehydrogenase: mdh (F9282_01360).

[Reductive pentose phosphate cycle (Calvin cycle) (module M00165, partly present)]
Step 1: CO2 + D-Ribulose 1,5-bisphosphate <=> 3-Phospho-D-glycerate. Reaction R00024. No gene is listed for this step.
Step 2: 3-Phospho-D-glycerate <=> 3-Phospho-D-glyceroyl phosphate. ATP + 3-Phospho-D-glycerate <=> ADP + 3-Phospho-D-glyceroyl phosphate (R01512, EC 2.7.2.3). Catalysed by phosphoglycerate kinase: F9282_03905.
Step 3: 3-Phospho-D-glyceroyl phosphate <=> D-Glyceraldehyde 3-phosphate. D-Glyceraldehyde 3-phosphate + Orthophosphate + NAD+ <=> 3-Phospho-D-glyceroyl phosphate + NADH + H+ (R01061, EC 1.2.1.12). Catalysed by glyceraldehyde 3-phosphate dehydrogenase (phosphorylating): gapA (F9282_10750).
Step 4: D-Glyceraldehyde 3-phosphate <=> Glycerone phosphate (R01015, EC 5.3.1.1). Catalysed by triosephosphate isomerase (TIM): tpiA (F9282_00365).
Step 5: D-Glyceraldehyde 3-phosphate + Glycerone phosphate <=> D-Fructose 1,6-bisphosphate. D-Fructose 1,6-bisphosphate <=> Glycerone phosphate + D-Glyceraldehyde 3-phosphate (R01068, EC 4.1.2.13). Catalysed by fructose-bisphosphate aldolase, class II: fbaA (F9282_03910); fructose-bisphosphate aldolase, class I: fbaB (F9282_11490).
Step 6: D-Fructose 1,6-bisphosphate <=> D-Fructose 6-phosphate. D-Fructose 1,6-bisphosphate + H2O <=> D-Fructose 6-phosphate + Orthophosphate (R00762, EC 3.1.3.11). Catalysed by fructose-1,6-bisphosphatase II: glpX (F9282_10915); fructose-1,6-bisphosphatase I: F9282_01345.
Step 7: D-Fructose 6-phosphate + D-Glyceraldehyde 3-phosphate <=> D-Erythrose 4-phosphate + D-Xylulose 5-phosphate. Reaction R01067 (tkt), as in step 8 of module M00004.
Step 8: D-Erythrose 4-phosphate + Glycerone phosphate <=> Sedoheptulose 1,7-bisphosphate. Sedoheptulose 1,7-bisphosphate <=> Glycerone phosphate + D-Erythrose 4-phosphate (R01829, EC 4.1.2.13). Catalysed by fructose-bisphosphate aldolase, class II: fbaA; fructose-bisphosphate aldolase, class I: fbaB.
Step 9: From the product of step 7: D-Erythrose 4-phosphate + D-Fructose 6-phosphate <=> Sedoheptulose 7-phosphate + D-Glyceraldehyde 3-phosphate. Reaction R08575 (tal), as in step 7 of module M00004.
Step 10: From the product of step 8: Sedoheptulose 1,7-bisphosphate <=> Sedoheptulose 7-phosphate. Reaction R01845. No gene is listed for this step.
Step 11: Sedoheptulose 7-phosphate + D-Glyceraldehyde 3-phosphate <=> D-Ribose 5-phosphate + D-Xylulose 5-phosphate. Reaction R01641 (tkt), as in step 6 of module M00004.
Step 12: D-Ribose 5-phosphate <=> D-Ribulose 5-phosphate. Reaction R01056 (rpiA, F9282_16870), as in step 5 of module M00004.
Step 13: From the product of step 11: D-Xylulose 5-phosphate <=> D-Ribulose 5-phosphate. Reaction R01529 (F9282_19265), as in step 4 of module M00004.
Step 14: D-Ribulose 5-phosphate <=> D-Ribulose 1,5-bisphosphate. Reaction R01523. No gene is listed for this step.

[Reductive citrate cycle (Arnon-Buchanan cycle) (module M00173, partly present)]
Step 1: Acetyl-CoA <=> Pyruvate. Reaction R01196 or R10866. No gene is listed for this step.
Step 2: Pyruvate <=> Phosphoenolpyruvate. ATP + Pyruvate + H2O <=> AMP + Phosphoenolpyruvate + Orthophosphate (R00199, EC 2.7.9.2). Catalysed by pyruvate, water dikinase: ppsA (F9282_08435).
Step 3: Phosphoenolpyruvate <=> Oxaloacetate. Reaction R00345 (F9282_00460), as in step 1 of module M00168.
Step 4: Oxaloacetate <=> (S)-Malate. Reaction R00342 (mdh), as in step 2 of module M00168.
Step 5: (S)-Malate <=> Fumarate. (S)-Malate <=> Fumarate + H2O (R01082, EC 4.2.1.2). Catalysed by fumarate hydratase, class II: fumC (F9282_09045).
Step 6: Fumarate <=> Succinate. Quinone + Succinate <=> Hydroquinone + Fumarate (R02164, EC 1.3.5.1). Catalysed by succinate dehydrogenase flavoprotein subunit: sdhA (F9282_05005); succinate dehydrogenase iron-sulfur subunit: F9282_05010; succinate dehydrogenase cytochrome b subunit: sdhC (F9282_04995); succinate dehydrogenase membrane anchor subunit: sdhD (F9282_05000); succinate dehydrogenase flavoprotein subunit: frdA (F9282_02135); succinate dehydrogenase iron-sulfur subunit: F9282_02130; succinate dehydrogenase subunit C: frdC (F9282_02125); succinate dehydrogenase subunit D: frdD (F9282_02120).
Step 7: Succinate <=> Succinyl-CoA. ATP + Succinate + CoA <=> ADP + Orthophosphate + Succinyl-CoA (R00405, EC 6.2.1.5). Catalysed by succinyl-CoA synthetase alpha subunit: sucD (F9282_05030); succinyl-CoA synthetase beta subunit: sucC (F9282_05025).
Step 8: Succinyl-CoA <=> 2-Oxoglutarate. Reaction R01197. No gene is listed for this step.
Step 9: 2-Oxoglutarate <=> Isocitrate. Isocitrate + NADP+ <=> 2-Oxoglutarate + CO2 + NADPH + H+ (R00267, EC 1.1.1.42). Catalysed by isocitrate dehydrogenase: F9282_07695.
Step 10: Isocitrate <=> cis-Aconitate. Isocitrate <=> cis-Aconitate + H2O (R01900, EC 4.2.1.3). Catalysed by aconitate hydratase: acnA (F9282_08925); aconitate hydratase 2 / 2-methylisocitrate dehydratase: acnB (F9282_13695).
Step 11: cis-Aconitate <=> Citrate. Citrate <=> cis-Aconitate + H2O (R01325, EC 4.2.1.3). Catalysed by aconitate hydratase: acnA; aconitate hydratase 2 / 2-methylisocitrate dehydratase: acnB.
Step 12: Citrate <=> (3S)-Citryl-CoA. Reaction R01322. No gene is listed for this step.
Step 13: (3S)-Citryl-CoA <=> Oxaloacetate + Acetyl-CoA. Reaction R00354. No gene is listed for this step.

[Further reactions]
- Acetyl-CoA <=> Malonyl-CoA. ATP + Acetyl-CoA + HCO3- <=> ADP + Orthophosphate + Malonyl-CoA (R00742, EC 6.4.1.2). Catalysed by acetyl-CoA carboxylase, biotin carboxylase subunit: accC (F9282_02380); acetyl-CoA carboxylase carboxyl transferase subunit alpha: accA (F9282_09370), accA (F9282_15230); acetyl-CoA carboxylase carboxyl transferase subunit beta: accD (F9282_12615); acetyl-CoA carboxylase biotin carboxyl carrier protein: accB (F9282_02385); acetyl-CoA/propionyl-CoA/long-chain acyl-CoA carboxylase, biotin carboxylase, biotin carboxyl carrier protein: F9282_01995.
- 3-Hydroxypropionyl-CoA <=> Propenoyl-CoA. 3-Hydroxypropionyl-CoA <=> Propenoyl-CoA + H2O (R03045, EC 4.2.1.17). Catalysed by 3-hydroxyacyl-CoA dehydrogenase / enoyl-CoA hydratase / 3-hydroxybutyryl-CoA epimerase: fadJ (F9282_12705); 3-hydroxyacyl-CoA dehydrogenase / enoyl-CoA hydratase / 3-hydroxybutyryl-CoA epimerase / enoyl-CoA isomerase: fadB (F9282_01925).
- Propenoyl-CoA <=> Propanoyl-CoA. Propanoyl-CoA + NADP+ <=> Propenoyl-CoA + NADPH + H+ (R00919, EC 1.3.1.-). Catalysed by acrylyl-CoA reductase (NADPH): F9282_02395.
- Propanoyl-CoA <=> (S)-Methylmalonyl-CoA. ATP + Propanoyl-CoA + HCO3- <=> ADP + Orthophosphate + (S)-Methylmalonyl-CoA (R01859, EC 6.4.1.3). Catalysed by acetyl-CoA/propionyl-CoA/long-chain acyl-CoA carboxylase, biotin carboxylase, biotin carboxyl carrier protein: F9282_01995.
- Crotonoyl-CoA <=> (S)-3-Hydroxybutanoyl-CoA. (S)-3-Hydroxybutanoyl-CoA <=> Crotonoyl-CoA + H2O (R03026, EC 4.2.1.17). Catalysed by 3-hydroxyacyl-CoA dehydrogenase / enoyl-CoA hydratase / 3-hydroxybutyryl-CoA epimerase: fadJ; 3-hydroxyacyl-CoA dehydrogenase / enoyl-CoA hydratase / 3-hydroxybutyryl-CoA epimerase / enoyl-CoA isomerase: fadB.
- (S)-3-Hydroxybutanoyl-CoA <=> Acetoacetyl-CoA. (S)-3-Hydroxybutanoyl-CoA + NAD+ <=> Acetoacetyl-CoA + NADH + H+ (R01975, EC 1.1.1.35). Catalysed by 3-hydroxyacyl-CoA dehydrogenase / enoyl-CoA hydratase / 3-hydroxybutyryl-CoA epimerase: fadJ; 3-hydroxyacyl-CoA dehydrogenase / enoyl-CoA hydratase / 3-hydroxybutyryl-CoA epimerase / enoyl-CoA isomerase: fadB.
- Acetoacetyl-CoA <=> Acetyl-CoA. 2 Acetyl-CoA <=> CoA + Acetoacetyl-CoA (R00238, EC 2.3.1.16). Catalysed by acetyl-CoA acyltransferase: fadA (F9282_01920), fadI (F9282_12710).
- 2-Hydroxymuconate <=> gamma-Oxalocrotonate (R03966, EC 5.3.2.6). Catalysed by 4-oxalocrotonate tautomerase: F9282_18365.
- Acetaldehyde <=> Acetyl-CoA. Acetaldehyde + CoA + NAD+ <=> Acetyl-CoA + NADH + H+ (R00228, EC 1.2.1.10). Catalysed by acetaldehyde dehydrogenase (acetylating): F9282_17425; acetaldehyde dehydrogenase / alcohol dehydrogenase: adhE (F9282_10655).
- 2-Hydroxy-5-methyl-cis,cis-muconate <=> 2-Oxo-5-methyl-cis-muconate (R05389, EC 5.3.2.6). Catalysed by 4-oxalocrotonate tautomerase: F9282_18365.
- Oxaloacetate + Acetyl-CoA <=> Citrate. Citrate + CoA <=> Acetyl-CoA + H2O + Oxaloacetate (R00351, EC 2.3.3.1). Catalysed by citrate synthase: F9282_04990.
- Isocitrate <=> Oxalosuccinate. Isocitrate + NADP+ <=> Oxalosuccinate + NADPH + H+ (R01899, EC 1.1.1.42). Catalysed by isocitrate dehydrogenase: F9282_07695.
- Oxalosuccinate <=> 2-Oxoglutarate. Oxalosuccinate <=> 2-Oxoglutarate + CO2 (R00268, EC 1.1.1.42). Catalysed by isocitrate dehydrogenase: F9282_07695.
- 2-Oxoglutarate <=> L-Glutamate. L-Glutamate + NADP+ + H2O <=> 2-Oxoglutarate + Ammonia + NADPH + H+ (R00248, EC 1.4.1.13, 1.4.1.4). Catalysed by glutamate dehydrogenase (NADP+): F9282_19160; glutamate synthase (NADPH) large chain: gltB (F9282_02620); glutamate synthase (NADPH) small chain: F9282_02615.
- 5-Oxopentanoate <=> Glutarate. 5-Oxopentanoate + NAD+ + H2O <=> Glutarate + NADH + H+ (R02401, EC 1.2.1.20). Catalysed by succinate-semialdehyde dehydrogenase / glutarate-semialdehyde dehydrogenase: F9282_01285.
- (S)-2-Hydroxyglutarate <=> 2-Oxoglutarate. (S)-2-Hydroxyglutarate + Quinone <=> 2-Oxoglutarate + Hydroquinone (R12217, EC 1.1.5.13). Catalysed by (S)-2-hydroxyglutarate dehydrogenase: lhgO (F9282_10325).
- L-Lysine <=> D-Lysine (R00460, EC 5.1.1.10). Catalysed by amino-acid racemase: F9282_12550.
- (R)-2-Hydroxyglutarate <=> 2-Oxoglutarate (R13036, EC 1.1.-.-). Catalysed by (R)-2-hydroxyglutarate dehydrogenase: F9282_08445.
- Glycine <=> L-Serine. 5,10-Methylenetetrahydrofolate + Glycine + H2O <=> Tetrahydrofolate + L-Serine (R00945, EC 2.1.2.1). Catalysed by glycine hydroxymethyltransferase: F9282_13100.
- Hydroxypyruvate <=> D-Glycerate. D-Glycerate + NAD+ <=> Hydroxypyruvate + NADH + H+ (R01388, EC 1.1.1.81). Catalysed by glyoxylate/hydroxypyruvate/2-ketogluconate reductase: ghrB (F9282_13450); glyoxylate/hydroxypyruvate reductase: ghrA (F9282_10185).
- D-Glycerate <=> 2-Phospho-D-glycerate. D-Glycerate + ATP <=> 2-Phospho-D-glycerate + ADP (R08572, EC 2.7.1.165). Catalysed by glycerate 2-kinase: F9282_02255.
- 2-Phospho-D-glycerate <=> Phosphoenolpyruvate. 2-Phospho-D-glycerate <=> Phosphoenolpyruvate + H2O (R00658, EC 4.2.1.11). Catalysed by enolase 1/2/3: F9282_03840.
- 5-Carboxy-2-pentenoyl-CoA <=> (3S)-3-Hydroxyadipyl-CoA. 5-Carboxy-2-pentenoyl-CoA + H2O <=> (3S)-3-Hydroxyadipyl-CoA (R06942, EC 4.2.1.17). Catalysed by 3-hydroxyacyl-CoA dehydrogenase / enoyl-CoA hydratase / 3-hydroxybutyryl-CoA epimerase: fadJ; 3-hydroxyacyl-CoA dehydrogenase / enoyl-CoA hydratase / 3-hydroxybutyryl-CoA epimerase / enoyl-CoA isomerase: fadB.
- (3S)-3-Hydroxyadipyl-CoA <=> 3-Oxoadipyl-CoA. (3S)-3-Hydroxyadipyl-CoA + NAD+ <=> 3-Oxoadipyl-CoA + NADH + H+ (R06941, EC 1.1.1.35). Catalysed by 3-hydroxyacyl-CoA dehydrogenase / enoyl-CoA hydratase / 3-hydroxybutyryl-CoA epimerase: fadJ; 3-hydroxyacyl-CoA dehydrogenase / enoyl-CoA hydratase / 3-hydroxybutyryl-CoA epimerase / enoyl-CoA isomerase: fadB.
- 3-Oxoadipyl-CoA <=> Succinyl-CoA. Succinyl-CoA + Acetyl-CoA <=> CoA + 3-Oxoadipyl-CoA (R00829, EC 2.3.1.16). Catalysed by acetyl-CoA acyltransferase: fadA, fadI.
- Acetate <=> Acetyl-CoA. ATP + Acetate + CoA <=> AMP + Diphosphate + Acetyl-CoA (R00235, EC 6.2.1.1). Catalysed by acetyl-CoA synthetase: acs (F9282_19290).
- CO2 <=> Formate. CO2 + Hydrogen <=> Formate (R12754, EC 1.17.98.5). Catalysed by formate dehydrogenase (hydrogenase) / hydrogen-dependent carbon dioxide reductase: F9282_02070, F9282_19090.
- Formate + Tetrahydrofolate <=> 10-Formyltetrahydrofolate. Tetrahydrofolate + Formate + ATP <=> ADP + Orthophosphate + 10-Formyltetrahydrofolate (R00943, EC 6.3.4.3). Catalysed by formate--tetrahydrofolate ligase: F9282_05585.
- 10-Formyltetrahydrofolate <=> 5,10-Methenyltetrahydrofolate. 5,10-Methenyltetrahydrofolate + H2O <=> 10-Formyltetrahydrofolate + H+ (R01655, EC 3.5.4.9). Catalysed by methylenetetrahydrofolate dehydrogenase (NADP+) / methenyltetrahydrofolate cyclohydrolase: folD (F9282_14645).
- 5,10-Methenyltetrahydrofolate <=> 5,10-Methylenetetrahydrofolate. 5,10-Methylenetetrahydrofolate + NADP+ <=> 5,10-Methenyltetrahydrofolate + NADPH (R01220, EC 1.5.1.5). Catalysed by methylenetetrahydrofolate dehydrogenase (NADP+) / methenyltetrahydrofolate cyclohydrolase: folD.
- 5,10-Methylenetetrahydrofolate <=> 5-Methyltetrahydrofolate. 5-Methyltetrahydrofolate + NAD+ <=> 5,10-Methylenetetrahydrofolate + NADH + H+ (R07168, EC 1.5.1.54). Catalysed by methylenetetrahydrofolate reductase (NADH): metF (F9282_18745).
- (2R)-3-Sulfolactate <=> 3-Sulfopyruvate. (2R)-3-Sulfolactate + NAD+ <=> 3-Sulfopyruvate + NADH + H+ (R07136, EC 1.1.1.37). Catalysed by malate dehydrogenase: mdh.
- L-Aspartate <=> 4-Phospho-L-aspartate. ATP + L-Aspartate <=> ADP + 4-Phospho-L-aspartate (R00480, EC 2.7.2.4). Catalysed by aspartate kinase: lysC (F9282_17915); bifunctional aspartokinase / homoserine dehydrogenase 1: thrA (F9282_02830); bifunctional aspartokinase / homoserine dehydrogenase 2: F9282_00455.
- 4-Phospho-L-aspartate <=> L-Aspartate 4-semialdehyde. L-Aspartate 4-semialdehyde + Orthophosphate + NADP+ <=> 4-Phospho-L-aspartate + NADPH + H+ (R02291, EC 1.2.1.11). Catalysed by aspartate-semialdehyde dehydrogenase: asd (F9282_00035).
- Ascorbate <=> L-Ascorbate 6-phosphate. Protein N(pi)-phospho-L-histidine + Ascorbate <=> Protein histidine + L-Ascorbate 6-phosphate (R07671, EC 2.7.1.194). Catalysed by ascorbate PTS system EIIA or EIIAB component: F9282_12565; ascorbate PTS system EIIB component: F9282_12560; ascorbate PTS system EIIC component: F9282_12555.
- 2-Dehydro-3-deoxy-D-gluconate <=> 2-Dehydro-3-deoxy-6-phospho-D-gluconate. ATP + 2-Dehydro-3-deoxy-D-gluconate <=> ADP + 2-Dehydro-3-deoxy-6-phospho-D-gluconate (R01541, EC 2.7.1.45). Catalysed by 2-dehydro-3-deoxygluconokinase: F9282_14195.
- D-Fructose 6-phosphate <=> D-Fructose 1,6-bisphosphate. ATP + D-Fructose 6-phosphate <=> ADP + D-Fructose 1,6-bisphosphate (R00756, EC 2.7.1.11). Catalysed by 6-phosphofructokinase 1: pfkA (F9282_00355).
- Oxaloacetate <=> Phosphoenolpyruvate. ATP + Oxaloacetate <=> ADP + Phosphoenolpyruvate + CO2 (R00341, EC 4.1.1.49). Catalysed by phosphoenolpyruvate carboxykinase (ATP): pckA (F9282_19195).
- (S)-Malate <=> Pyruvate + CO2. (S)-Malate + NADP+ <=> Pyruvate + CO2 + NADPH + H+ (R00216, EC 1.1.1.40). Catalysed by malate dehydrogenase (oxaloacetate-decarboxylating)(NADP+): F9282_11275.
- (Z)-But-2-ene-1,2,3-tricarboxylate <=> (2S,3R)-3-Hydroxybutane-1,2,3-tricarboxylate. (2S,3R)-3-Hydroxybutane-1,2,3-tricarboxylate <=> (Z)-But-2-ene-1,2,3-tricarboxylate + H2O (R04425, EC 4.2.1.99). Catalysed by aconitate hydratase 2 / 2-methylisocitrate dehydratase: acnB; aconitate hydratase A / 2-methylisocitrate dehydratase: acnA.
- Acetaldehyde <=> Acetate. Acetaldehyde + NAD+ + H2O <=> Acetate + NADH + H+ (R00710, EC 1.2.1.3). Catalysed by aldehyde dehydrogenase (NAD+): F9282_14030.
- Glycolate <=> Glyoxylate. Glycolate + NADP+ <=> Glyoxylate + NADPH + H+ (R00465, EC 1.1.1.79). Catalysed by glyoxylate/hydroxypyruvate/2-ketogluconate reductase: ghrB; glyoxylate/hydroxypyruvate reductase: ghrA.
- (S)-Malate <=> Glyoxylate. (S)-Malate + CoA <=> Acetyl-CoA + H2O + Glyoxylate (R00472, EC 2.3.3.9). Catalysed by malate synthase: aceB (F9282_17960).
- Pyruvate <=> Phosphoenolpyruvate. ATP + Pyruvate <=> ADP + Phosphoenolpyruvate (R00200, EC 2.7.1.40). Catalysed by pyruvate kinase: pykF (F9282_08505), pyk (F9282_10030), pyk (F9282_15990).
- Pyruvate <=> Acetyl-CoA. Pyruvate + CoA + NAD+ <=> Acetyl-CoA + CO2 + NADH + H+ (R00209, EC 1.2.1.104). Catalysed by pyruvate dehydrogenase E1 component: aceE (F9282_13715); dihydrolipoyl dehydrogenase: lpdA (F9282_13705); pyruvate dehydrogenase E2 component (dihydrolipoyllysine-residue acetyltransferase): aceF (F9282_13710).
- Pyruvate <=> Acetyl-CoA. Acetyl-CoA + Formate <=> CoA + Pyruvate (R00212, EC 2.3.1.54). Catalysed by formate C-acetyltransferase: pflB (F9282_05770).
- Succinate semialdehyde <=> Succinate. Succinate semialdehyde + NAD+ + H2O <=> Succinate + NADH + H+ (R00713, EC 1.2.1.16). Catalysed by succinate-semialdehyde dehydrogenase / glutarate-semialdehyde dehydrogenase: F9282_01285.
- Succinate semialdehyde <=> Succinate. Succinate semialdehyde + NADP+ + H2O <=> Succinate + NADPH + H+ (R00714, EC 1.2.1.16, 1.2.1.79). Catalysed by succinate-semialdehyde dehydrogenase / glutarate-semialdehyde dehydrogenase: F9282_01285.
